P_copri_DSM18205 (cumbof/muODE): (S)-lactate fermentation to propanoate, acetate and hydrogen
Organism: an organism or community that the file does not name
8 reactions and 10 genes.

- ATP + Acetate <=> ADP + Acetylphosphate in the cytosol. ATP:acetate phosphotransferase (EC 2.7.2.1), encoded by NZ_GG662010_1_114 or NZ_GG662011_1_18.
- Phosphate + Acetyl-CoA <=> CoA + Acetylphosphate in the cytosol. acetyl-CoA:phosphate acetyltransferase (EC 2.3.1.8), encoded by NZ_GG662006_1_20 or NZ_GG662010_1_113.
- NAD + L-Lactate <=> H+ + Pyruvate + NADH in the cytosol. (S)-Lactate:NAD+ oxidoreductase (EC 1.1.1.27), encoded by NZ_GG662013_1_186.
- Pyruvate + CoA => Acetyl-CoA + Formate in the cytosol. Acetyl-CoA:formate C-acetyltransferase (EC 2.3.1.54), encoded by NZ_GG662010_1_118 or NZ_GG662014_1_433.
- ATP + Propionate <=> ADP + Propionyl phosphate in the cytosol. ATP:propanoate phosphotransferase (EC 2.7.2.15, 2.7.2.1), encoded by NZ_GG662010_1_114 or NZ_GG662011_1_18.
- NAD + 3-Mercaptolactate <=> H+ + NADH + Mercaptopyruvate in the cytosol. 3-Mercaptolactate:NAD+ oxidoreductase (EC 1.1.1.27), encoded by NZ_GG662013_1_186.
- CoA + 2-Oxobutyrate => Formate + Propionyl-CoA in the cytosol. propanoyl-CoA:formate C-propanoyltransferase (EC 2.3.1.-, 2.3.1.54), encoded by NZ_GG662010_1_118.
- H+ + L-methylmalonyl-CoA => CO2 + Propionyl-CoA in the cytosol. methylmalonyl-CoA carboxy-lyase (EC 4.1.1.9), encoded by (NZ_GG662007_1_82 and NZ_GG662007_1_85) or NZ_GG662012_1_179.

Genes: NZ_GG662010_1_118, NZ_GG662014_1_433, NZ_GG662006_1_20, NZ_GG662010_1_113, NZ_GG662010_1_114, NZ_GG662011_1_18, NZ_GG662013_1_186, NZ_GG662007_1_82, NZ_GG662007_1_85, NZ_GG662012_1_179